One subsystem of SRR9220057.asm1 (Gibbons-Lab/2021_microbiome_course_data), a genome-scale metabolic model of an organism or community that the file does not name: 11 reactions and 10 genes.
The model file names no subsystems; reactions are grouped by the subsystem or pathway that their identifiers have in BiGG, VMH, KEGG or MetaCyc, so a group may be only a fragment of its pathway.

reaction | equation | compartment | EC | gene rule | PMID
Carboxymycobactin transport via ton system  extracellular | Iron(III) chelated carboxymycobactin T (R=8 carbon, final carbon is carboxyl group) [extracellular space] + H+ [periplasm] → Iron(III) chelated carboxymycobactin T (R=8 carbon, final carbon is carboxyl group) [periplasm] + H+ [cytosol] | several | - | k141_142_17 and k141_1511_18 and k141_2104_2 | -
Carboxymycobactin transport via ABC system  periplasm | ATP [cytosol] + Iron(III) chelated carboxymycobactin T (R=8 carbon, final carbon is carboxyl group) [periplasm] + H2O [cytosol] → ADP [cytosol] + Iron(III) chelated carboxymycobactin T (R=8 carbon, final carbon is carboxyl group) [cytosol] + H+ [cytosol] + Phosphate [cytosol] | several | - | k141_142_18 or (k141_99_34 and k141_99_35) | -
Carboxymycobactin secretion  to periplasm | Carboxymycobactin T (R=8 carbon, final carbon is carboxyl group) [cytosol] + H+ [periplasm] → Carboxymycobactin T (R=8 carbon, final carbon is carboxyl group) [periplasm] + H+ [cytosol] | several | - | - | -
Carboxymycobactin secretion  to extracellular | Carboxymycobactin T (R=8 carbon, final carbon is carboxyl group) [periplasm] + H+ [periplasm] → Carboxymycobactin T (R=8 carbon, final carbon is carboxyl group) [extracellular space] + H+ [cytosol] | several | - | - | -
Iron transport from ferric dicitrate via ABC system  periplasm | ATP [cytosol] + Fe(III)dicitrate [periplasm] + H2O [cytosol] → ADP [cytosol] + Fe(III)dicitrate [cytosol] + H+ [cytosol] + Phosphate [cytosol] | several | - | k141_142_18 or (k141_99_34 and k141_99_35) | -
Ferric dicitrate chelation | 2 Citrate + Iron (Fe3+) ⇌ Fe(III)dicitrate | cytosol | - | none (spontaneous) | -
Ferric dicitrate reductase  fmn | 2 Fe(III)dicitrate + Reduced FMN → 4 Citrate + 2 Fe2+ + FMN C17H19N4O9P + 2 H+ | cytosol | - | k141_60_26 | -
Ferrypioverdine  Pputida specific  Ton dependent transport | Ferrypyoverdine P putida KT2440 specific [extracellular space] + H+ [periplasm] → Ferrypyoverdine P putida KT2440 specific [periplasm] + H+ [cytosol] | several | - | k141_1511_18 and k141_2104_2 and k141_2606_43 | -
Ferrypyoverdine  dissociation reduction  Pputida specific | 2 Ferrypyoverdine P putida KT2440 specific + Reduced pyrroloquinoline-quinone ⇌ 2 Fe2+ + 2 H+ + Pyrroloquinoline-quinone + 2 Pyoverdine P putida specific | periplasm | - | - | -
Pyoverdine export system | ATP [cytosol] + H2O [cytosol] + Pyoverdine P putida specific [periplasm] → ADP [cytosol] + H+ [cytosol] + Phosphate [cytosol] + Pyoverdine P putida specific [extracellular space] | several | - | k141_2873_22 and k141_2897_38 | -
Ferripyoverdine complex formation  P putida KT2440 specific | Iron (Fe3+) + Pyoverdine P putida specific ⇌ Ferrypyoverdine P putida KT2440 specific | extracellular space | - | none (spontaneous) | -

Subsystem: Iron uptake and metabolism